ModelinRefCondition_mppp9om (SystemsBioinformatics/cbmpy): Anaplerotic Reactions
Organism: an organism or community that the file does not name
3 reactions.
The model file names no subsystems; reactions are grouped by the subsystem or pathway that their identifiers have in BiGG, VMH, KEGG or MetaCyc, so a group may be only a fragment of its pathway.

1. phosphoenolpyruvate carboxylase, EC 4.1.1.31
   CO2 + H2O + Phosphoenolpyruvate => H+ + Phosphate + Oxaloacetate  (cytosol)

2. inorganic diphosphatase, EC 3.6.1.1
   H2O + Diphosphate => H+ + 2 Phosphate  (cytosol)

3. malic enzyme (NAD), EC 1.1.1.38, 1.1.1.39
   Nicotinamide adenine dinucleotide phosphate + L-Malate => CO2 + Nicotinamide adenine dinucleotide phosphate - reduced + Pyruvate  (cytosol)